EMBL GEMs Lactobacillus kalixensis DSM 16043: Tyrosine, Tryptophan, and Phenylalanine Metabolism
Organism: Lactobacillus kalixensis DSM 16043
5 reactions and 1 gene.
The model file names no subsystems; reactions are grouped by the subsystem or pathway that their identifiers have in BiGG, VMH, KEGG or MetaCyc, so a group may be only a fragment of its pathway.

1. 3-deoxy-D-arabino-heptulosonate 7-phosphate synthetase (DDPA), EC 2.5.1.54
   D-Erythrose 4-phosphate + H2O + Phosphoenolpyruvate => 2-Dehydro-3-deoxy-D-arabino-heptonate 7-phosphate + Phosphate  (cytosol)

2. 3-dehydroquinate synthase (DHQS), EC 4.2.3.4
   2-Dehydro-3-deoxy-D-arabino-heptonate 7-phosphate => 3-Dehydroquinate + Phosphate  (cytosol)

3. 3-dehydroquinate dehydratase, irreversible (DHQTi), EC 4.2.1.10
   3-Dehydroquinate => 3-Dehydroshikimate + H2O  (cytosol)
   Genes: WP_057799083.1

4. Shikimate dehydrogenase (SHK3Dr), EC 1.1.1.282
   3-Dehydroshikimate + H+ + NADPH <=> NADP+ + Shikimate  (cytosol)

5. Indole 3 pyruvate decarboxylase (INDPYRD), EC 4.1.1.74
   H+ + Indolepyruvate <=> CO2 + Indole 3 acetaldehyde  (cytosol)